Brevibacterium_linens_Metacyc (JunGeng/Microbiota-D3): formaldehyde assimilation I (serine pathway)
Organism: Brevibacterium linens
5 reactions and 7 genes.

reaction | equation | compartment | EC | gene rule | PMID
HYDROXYPYRUVATE-REDUCTASE-RXN: hydroxypyruvate reductase;hydroxypyruvate oxidoreductase;hydroxypyruvate reductase Me | (R)-glycerate + NAD(P)+ ⇌ NADH-P-OR-NOP + hydroxypyruvate + H+ | system | 1.1.1.81 | WP_062243761.1 or WP_062862010.1 | -
GLYOHMETRANS-RXN: serine hydroxymethyltransferase;5,10-methylenetetrahydrofolate:glycine hydroxymethyltransferase | L-serine + H4PteGlun ⇌ glycine + (-)CH2H4folate + H2O | system | 2.1.2.1 | WP_039206289.1 or WP_062860492.1 | -
GKI-RXN: glycerate 2-kinase | ATP + (R)-glycerate → 2-phospho-D-glycerate + ADP + H+ | system | 2.7.1.165 | WP_082819538.1 | -
RXN-15513: 2,3-bisphosphoglycerate-dependent phosphoglycerate mutase | 2-phospho-D-glycerate ⇌ 3-phospho-D-glycerate | system | 5.4.2.11 | CXR29_RS14605 [WP_062241266.1] | -
2PGADEHYDRAT-RXN: enolase;phosphoglycerate enolase;phosphopyruvate hydratase | 2-phospho-D-glycerate ⇌ phosphoenolpyruvate + H2O | system | 4.2.1.11 | WP_062861336.1 | -